One subsystem of AGORA2 Streptococcus agalactiae MRI Z1 201, a genome-scale metabolic model of Streptococcus agalactiae MRI Z1 201, version 2.01: 27 reactions and 22 genes.

1. alcophosphamide:NAD+ oxidoreductase
   Aldophosphamide + H+ + NADH <-> Alcophosphamide + NAD+  (cytosol)
   Genes: QOR44_RS07990 [WP_001200719.1] or SAG0114_RS0103875 or SAG0114_RS0103880

2. 2-carboxybenzaldehyde dehydrogenase
   H2O + NAD+ + o-Formylbenzoic acid <-> 2 H+ + NADH + Phthalate  (cytosol)
   Genes: WP_000542452.1 or SAG0114_RS0102570

3. Cyanohydrin benzaldehyde-lyase
   Cyanohydrin <-> hydrogen cyanide + Ketone  (cytosol)
   Genes: WP_000934330.1

4. cis-3-Chloro-2-propene-1-ol:NAD+ oxidoreductase
   cis-3-Chloro-2-propene-1-ol + NAD+ <-> cis-3-Chloroallyl aldehyde + H+ + NADH  (cytosol)
   Genes: SAG0114_RS0103875 or QOR44_RS07990 [WP_001200719.1] or SAG0114_RS0103880

5. Cyromazine hydrolase
   Cyclopropylmelamine + H2O + H+ <-> N-Cyclopropylammeline + Ammonium  (cytosol)
   Genes: SAG0114_RS0105905

6. N-Cyclopropylammeline Hydrolase
   N-Cyclopropylammeline + H2O + H+ <-> N-Cyclopropylammelide + Ammonium  (cytosol)
   Genes: SAG0114_RS0105905

7. N-Cyclopropylammelide Hydrolase
   N-Cyclopropylammelide + H2O + H+ <-> Cyanuric acid + Cyclopropylamine  (cytosol)
   Genes: SAG0114_RS0105905

8. Dichloromethane chloride-lyase (chloride-hydrolysing)
   Dichloromethane + H2O <-> 2 Hydrochloric Acid + formaldehyde  (cytosol)
   Genes: SAG0114_RS0102775 or WP_000149079.1

9. formaldehyde:NAD+ oxidoreductase (mycothiol-formylating)
   formaldehyde + Mycothiol + NAD+ <-> H+ + NADH + S-Formylmycothiol  (cytosol)
   Genes: WP_000542452.1 or SAG0114_RS0102570

10. 5-deoxy-5-fluorocytidine aminohydrolase
   5-Deoxy-5-fluorocytidine + H2O + H+ <-> 5-Deoxy-5-fluorouridine + Ammonium  (cytosol)
   Genes: SAG0114_RS0104335

11. N-Formimino-L-aspartate hydroxylase
   N-Formimino-L-aspartate <-> H2O + Imidazolone acetate  (cytosol)
   Genes: SAG0114_RS0105450

12. 5-fluorouridine monophosphate:diphosphate phospho-alpha-D-ribosyl-transferase
   5-Fluorouracil + H+ + 5-Phospho-alpha-D-ribose 1-diphosphate <-> 5-Fluorouridine monophosphate + Diphosphate  (cytosol)
   Genes: WP_000220683.1 or SAG0114_RS0103730

13. 2-Hydroxy-cyclohexan-1-one amidohydrolase
   epsilon-Caprolactam + H2O <-> 6-Aminohexanoate  (cytosol)
   Genes: SAG0114_RS0105450

14. Trichloroethanol:NAD+ Oxidoreductase, EC 1.1.1.1
   Chloral Hydrate + H+ + NADH -> Trichloroethanol + H2O + NAD+  (cytosol)
   Genes: SAG0114_RS0103880 or SAG0114_RS0103875 or QOR44_RS07990 [WP_001200719.1]
   KEGG R07105

15. 4-Hydroxymethylsalicylaldehyde: NAD+ Oxidoreductase
   2-Hydroxy-4-hydroxymethyl-benzaldehyde + H2O + NAD+ <-> 4-Hydroxymethylsalicylate + 2 H+ + NADH  (cytosol)
   Genes: SAG0114_RS0102570 or WP_000542452.1

16. 1-Hydroxy-2-naphthaldehyde: NAD+ Oxidoreductase
   1-Hydroxy-2-naphthaldehyde + H2O + NAD+ <-> 1-Hydroxy-2-naphthoate + 2 H+ + NADH  (cytosol)
   Genes: WP_000542452.1 or SAG0114_RS0102570

17. 4-hydroxy-5-phenyltetrahydro-1,3-oxazin-2-one:NAD+ oxidoreductase
   4-Hydroxy-5-phenyltetrahydro-1,3-oxazin-2-one + NAD+ <-> 5-Phenyl-1,3-oxazinane-2,4-dione + H+ + NADH  (cytosol)
   Genes: QOR44_RS07990 [WP_001200719.1] or SAG0114_RS0103875 or SAG0114_RS0103880

18. ATP:5-methyldeoxycytidine-5-phosphate phosphotransferase
   ATP + Deoxy-5-methylcytidylate <-> 5-Methyldeoxycytidine diphosphate + ADP  (cytosol)
   Genes: pyrH [WP_000433491.1]

19. 3-Methylsalicylaldehyde: NAD+ Oxidoreductase
   H2O + 2-Hydroxy-3-methylbenzaldehyde + NAD+ <-> 3-Methylsalicylate + 2 H+ + NADH  (cytosol)
   Genes: WP_000542452.1 or SAG0114_RS0102570

20. 1-Naphthaldehyde: NAD+ Oxidoreductase
   1-Naphthaldehyde + H2O + NAD+ <-> alpha-Naphthoic acid + 2 H+ + NADH  (cytosol)
   Genes: SAG0114_RS0102570 or WP_000542452.1

21. 2-Naphthaldehyde: NAD+ Oxidoreductase
   2-Naphthaldehyde + H2O + NAD+ <-> beta-Naphthoic acid + 2 H+ + NADH  (cytosol)
   Genes: SAG0114_RS0102570 or WP_000542452.1

22. 2-phenyl-1,3-propanediol monocarbamate:NAD+ oxidoreductase
   2-Phenyl-1,3-propanediol monocarbamate + NAD+ <-> 3-Carbamoyl-2-phenylpropionaldehyde + H+ + NADH  (cytosol)
   Genes: SAG0114_RS0103880 or SAG0114_RS0103875 or QOR44_RS07990 [WP_001200719.1]

23. ATP:streptomycin 6-phosphotransferase
   ATP + Streptomycin <-> ADP + Streptomycin 6-phosphate  (cytosol)
   Genes: WP_000909526.1 or SAG0114_RS0108745

24. Triacetolactone lactonohydrolase
   H2O + Triacetate lactone <-> Triacetate  (cytosol)
   Genes: SAG0114_RS0103805

25. trans-3-Chloro-2-propene-1-ol:NAD+ oxidoreductase
   NAD+ + trans-3-Chloro-2-propene-1-ol <-> H+ + NADH + trans-3-Chloroallyl aldehyde  (cytosol)
   Genes: QOR44_RS07990 [WP_001200719.1] or SAG0114_RS0103875 or SAG0114_RS0103880

26. 6-thioinosine 5-monophosphate:NAD+ oxidoreductase
   6-Thioinosine 5-monophosphate + H2O + NAD+ <-> 6-Thioxanthine 5-monophosphate + H+ + NADH  (cytosol)
   Genes: guaB [WP_000073440.1]

27. ATP:viomycin O-phosphotransferase
   ATP + Viomycin <-> ADP + H+ + O-Phosphoviomycin  (cytosol)
   Genes: WP_000177410.1 or WP_000833762.1 or WP_000744288.1 or SAG0114_RS0104960

Genes: QOR44_RS07990, SAG0114_RS0103875, SAG0114_RS0103880, WP_000542452.1, SAG0114_RS0102570, WP_000934330.1, SAG0114_RS0105905, SAG0114_RS0102775, WP_000149079.1, SAG0114_RS0104335, SAG0114_RS0105450, WP_000220683.1, SAG0114_RS0103730, pyrH, WP_000909526.1, SAG0114_RS0108745, SAG0114_RS0103805, guaB, WP_000177410.1, WP_000833762.1, WP_000744288.1, SAG0114_RS0104960

Subsystem: Xenobiotics metabolism